A KEGG organism pathway
Organism: Amycolatopsis nalaikhensis (Prokaryotes > Bacteria > Actinomycetota > Amycolatopsis)
The steps and any description are KEGG's general ones. This genome's genes are matched to them by orthology.
Only part of this genome's gene assignments is listed here. (part 3 of 5)

[Reaction sequence 45 (genes listed for only part of it)]
(1) Glycine + Lipoylprotein <=> [Protein]-S8-aminomethyldihydrolipoyllysine + CO2 (R03425, EC 1.4.4.2). Catalysed by glycine cleavage system P protein (glycine dehydrogenase): gcvP (QP939_01830).
(2) [Protein]-S8-aminomethyldihydrolipoyllysine + Tetrahydrofolate <=> Dihydrolipoylprotein + 5,10-Methylenetetrahydrofolate + Ammonia. Reaction R04125.
(3) Dihydrolipoylprotein <=> Lipoylprotein. Dihydrolipoylprotein + NAD+ <=> Lipoylprotein + NADH + H+ (R03815, EC 1.8.1.4). Catalysed by dihydrolipoyl dehydrogenase: lpdA.
(4) From the substrate of step 2: Glycine + Tetrahydrofolate <=> Ammonia + 5,10-Methylenetetrahydrofolate. Glycine + Tetrahydrofolate + NAD+ <=> 5,10-Methylenetetrahydrofolate + Ammonia + CO2 + NADH + H+ (R01221, EC 1.4.1.27). Catalysed by glycine cleavage system P protein (glycine dehydrogenase): gcvP; dihydrolipoyl dehydrogenase: lpdA; glycine cleavage system H protein: gcvH (QP939_01820), gcvH (QP939_38965).

[Reaction sequence 46 (genes listed for only part of it)]
(1) 5-(2-Hydroxyethyl)-4-methylthiazole <=> 4-Methyl-5-(2-phosphooxyethyl)thiazole. Reaction R04448.
(2) New starting compound: 4-Amino-5-hydroxymethyl-2-methylpyrimidine <=> 4-Amino-2-methyl-5-(phosphooxymethyl)pyrimidine. ATP + 4-Amino-5-hydroxymethyl-2-methylpyrimidine <=> ADP + 4-Amino-2-methyl-5-(phosphooxymethyl)pyrimidine (R03471, EC 2.7.1.49). Catalysed by hydroxymethylpyrimidine/phosphomethylpyrimidine kinase: thiD.
(3) 4-Amino-2-methyl-5-(phosphooxymethyl)pyrimidine <=> 4-Amino-5-hydroxymethyl-2-methylpyrimidine diphosphate. Reaction R04509 (thiD), as in step 7 of reaction sequence 39.
(4) 4-Amino-5-hydroxymethyl-2-methylpyrimidine diphosphate + 4-Methyl-5-(2-phosphooxyethyl)thiazole <=> Thiamin monophosphate. 4-Amino-5-hydroxymethyl-2-methylpyrimidine diphosphate + 4-Methyl-5-(2-phosphooxyethyl)thiazole <=> Diphosphate + Thiamin monophosphate (R03223, EC 2.5.1.3). Catalysed by thiamine-phosphate pyrophosphorylase: thiE.

[Reaction sequence 47 (genes listed for only part of it)]
(1) L-Glutamate + L-Cysteine <=> gamma-L-Glutamyl-L-cysteine. Reaction R00894.
(2) New starting compound: L-Histidine <=> Hercynine. L-Histidine + 3 S-Adenosyl-L-methionine + H+ <=> Hercynine + 3 S-Adenosyl-L-homocysteine (R01169, EC 2.1.1.44). Catalysed by L-histidine Nalpha-methyltransferase: egtD (QP939_39130).
(3) gamma-L-Glutamyl-L-cysteine + Hercynine <=> gamma-L-Glutamyl-S-(hercyn-2-yl)-L-cysteine S-oxide. Hercynine + gamma-L-Glutamyl-L-cysteine + Oxygen <=> gamma-L-Glutamyl-S-(hercyn-2-yl)-L-cysteine S-oxide + H2O (R11013, EC 1.14.99.50). Catalysed by gamma-glutamyl hercynylcysteine S-oxide synthase: egtB (QP939_39120).
(4) gamma-L-Glutamyl-S-(hercyn-2-yl)-L-cysteine S-oxide <=> S-(Hercyn-2-yl)-L-cysteine S-oxide. gamma-L-Glutamyl-S-(hercyn-2-yl)-L-cysteine S-oxide + H2O <=> S-(Hercyn-2-yl)-L-cysteine S-oxide + L-Glutamate (R11021, EC 3.5.1.118). Catalysed by gamma-glutamyl hercynylcysteine S-oxide hydrolase: egtC (QP939_39125).
(5) S-(Hercyn-2-yl)-L-cysteine S-oxide <=> Ergothioneine. Reaction R11023.

[Reaction sequence 48 (genes listed for only part of it)]
(1) L-Glutamate <=> 4-Aminobutanoate. L-Glutamate <=> 4-Aminobutanoate + CO2 (R00261, EC 4.1.1.15). Catalysed by glutamate decarboxylase: QP939_16455.
(2) 4-Aminobutanoate <=> Succinate semialdehyde. 4-Aminobutanoate + 2-Oxoglutarate <=> Succinate semialdehyde + L-Glutamate (R01648, EC 2.6.1.19). Catalysed by 4-aminobutyrate aminotransferase / (S)-3-amino-2-methylpropionate transaminase / 5-aminovalerate transaminase: gabT (QP939_06550).
(3) Succinate semialdehyde <=> Succinate. Reaction R00713 or R00714.

[Reaction sequence 49 (genes listed for only part of it)]
(1) L-Methionine <=> S-Adenosyl-L-methionine. Orthophosphate + Diphosphate + S-Adenosyl-L-methionine <=> ATP + L-Methionine + H2O (R00177, EC 2.5.1.6). Catalysed by S-adenosylmethionine synthetase: metK (QP939_48580).
(2) S-Adenosyl-L-methionine <=> S-Adenosyl-L-homocysteine. Reaction R04858.
(3) S-Adenosyl-L-homocysteine <=> L-Homocysteine. Reaction R00192.
(4) L-Serine + L-Homocysteine <=> L-Cystathionine. L-Serine + L-Homocysteine <=> L-Cystathionine + H2O (R01290, EC 4.2.1.22). Catalysed by cystathionine beta-synthase: QP939_22015.

[Reaction sequence 50 (genes listed for only part of it)]
(1) IMP <=> N6-(1,2-Dicarboxyethyl)-AMP. Reaction R01135.
(2) N6-(1,2-Dicarboxyethyl)-AMP <=> AMP. N6-(1,2-Dicarboxyethyl)-AMP <=> Fumarate + AMP (R01083, EC 4.3.2.2). Catalysed by adenylosuccinate lyase: purB.
(3) AMP => ADP. Reaction R00127 or R00333.
(4) ADP <=> ATP. ATP + NDP <=> ADP + Nucleoside triphosphate (R00331, EC 2.7.4.6). Catalysed by nucleoside-diphosphate kinase: ndk.

[Further reactions]
  Acetoacetyl-[acp] <=> (3R)-3-Hydroxybutanoyl-[acyl-carrier protein]. (3R)-3-Hydroxybutanoyl-[acyl-carrier protein] + NADP+ <=> Acetoacetyl-[acp] + NADPH + H+ (R04533, EC 1.1.1.100). Catalysed by 3-oxoacyl-[acyl-carrier protein] reductase: QP939_20690.
  3-Oxohexanoyl-[acp] <=> (3R)-3-Hydroxyhexanoyl-[acyl-carrier protein]. (3R)-3-Hydroxyhexanoyl-[acyl-carrier protein] + NADP+ <=> 3-Oxohexanoyl-[acp] + NADPH + H+ (R04953, EC 1.1.1.100). Catalysed by 3-oxoacyl-[acyl-carrier protein] reductase: QP939_20690.
  3-Oxooctanoyl-[acp] <=> (3R)-3-Hydroxyoctanoyl-[acyl-carrier protein]. (3R)-3-Hydroxyoctanoyl-[acyl-carrier protein] + NADP+ <=> 3-Oxooctanoyl-[acp] + NADPH + H+ (R04536, EC 1.1.1.100). Catalysed by 3-oxoacyl-[acyl-carrier protein] reductase: QP939_20690.
  3-Oxodecanoyl-[acp] <=> (3R)-3-Hydroxydecanoyl-[acyl-carrier protein]. (3R)-3-Hydroxydecanoyl-[acyl-carrier protein] + NADP+ <=> 3-Oxodecanoyl-[acp] + NADPH (R04534, EC 1.1.1.100). Catalysed by 3-oxoacyl-[acyl-carrier protein] reductase: QP939_20690.
  3-Oxododecanoyl-[acp] <=> (3R)-3-Hydroxydodecanoyl-[acyl-carrier protein]. (3R)-3-Hydroxydodecanoyl-[acyl-carrier protein] + NADP+ <=> 3-Oxododecanoyl-[acp] + NADPH + H+ (R04964, EC 1.1.1.100). Catalysed by 3-oxoacyl-[acyl-carrier protein] reductase: QP939_20690.
  3-Oxotetradecanoyl-[acp] <=> (3R)-3-Hydroxytetradecanoyl-[acyl-carrier protein]. (3R)-3-Hydroxytetradecanoyl-[acyl-carrier protein] + NADP+ <=> 3-Oxotetradecanoyl-[acp] + NADPH + H+ (R04566, EC 1.1.1.100). Catalysed by 3-oxoacyl-[acyl-carrier protein] reductase: QP939_20690.
  3-Oxohexadecanoyl-[acp] <=> (3R)-3-Hydroxypalmitoyl-[acyl-carrier protein]. (3R)-3-Hydroxypalmitoyl-[acyl-carrier protein] + NADP+ <=> 3-Oxohexadecanoyl-[acp] + NADPH + H+ (R04543, EC 1.1.1.100). Catalysed by 3-oxoacyl-[acyl-carrier protein] reductase: QP939_20690.
  (25R)-3alpha,7alpha,12alpha-Trihydroxy-5beta-cholestan-26-oyl-CoA <=> (25S)-3alpha,7alpha,12alpha-Trihydroxy-5beta-cholestan-26-oyl-CoA (R08734, EC 5.1.99.4). Catalysed by alpha-methylacyl-CoA racemase: QP939_50055.
  (25R)-3alpha,7alpha-Dihydroxy-5beta-cholestanoyl-CoA <=> (25S)-3alpha,7alpha-Dihydroxy-5beta-cholestanoyl-CoA (R08739, EC 5.1.99.4). Catalysed by alpha-methylacyl-CoA racemase: QP939_50055.
  3-Oxopropanoate <=> 3-Hydroxypropanoate. 3-Hydroxypropanoate + NADP+ <=> 3-Oxopropanoate + NADPH + H+ (R09289, EC 1.1.1.-). Catalysed by 3-hydroxypropanoate dehydrogenase: QP939_37170.
  3-Hydroxypropionyl-CoA <=> Propenoyl-CoA. 3-Hydroxypropionyl-CoA <=> Propenoyl-CoA + H2O (R03045, EC 4.2.1.17). Catalysed by 3-hydroxyacyl-CoA dehydrogenase / enoyl-CoA hydratase / 3-hydroxybutyryl-CoA epimerase: QP939_23170.
  (S)-Methylmalonyl-CoA <=> (R)-Methylmalonyl-CoA. (R)-Methylmalonyl-CoA <=> (S)-Methylmalonyl-CoA (R02765, EC 5.1.99.1). Catalysed by methylmalonyl-CoA/ethylmalonyl-CoA epimerase: mce (QP939_03015).
  Long-chain trans-2-enoyl-[acyl-carrier protein] => Long-chain acyl-[acyl-carrier protein]. Long-chain acyl-[acyl-carrier protein] + NAD+ <=> Long-chain trans-2-enoyl-[acyl-carrier protein] + NADH + H+ (R13261, EC 1.3.1.118). Catalysed by meromycolic acid enoyl-[acyl-carrier protein] reductase: fabI (QP939_39250).
  Very-long-chain trans-2-enoyl-[acyl-carrier protein] => Very-long-chain acyl-[acyl-carrier protein]. Very-long-chain acyl-[acyl-carrier protein] + NAD+ <=> Very-long-chain trans-2-enoyl-[acyl-carrier protein] + NADH + H+ (R13265, EC 1.3.1.118). Catalysed by meromycolic acid enoyl-[acyl-carrier protein] reductase: fabI.
  Ultra-long-chain mono-unsaturated trans-2-enoyl-[acyl-carrier protein] <=> Ultra-long-chain mono-unsaturated acyl-[acyl-carrier protein]. Ultra-long-chain mono-unsaturated acyl-[acyl-carrier protein] + NAD+ <=> Ultra-long-chain mono-unsaturated trans-2-enoyl-[acyl-carrier protein] + NADH + H+ (R13269, EC 1.3.1.118). Catalysed by meromycolic acid enoyl-[acyl-carrier protein] reductase: fabI.
  Ultra-long-chain di-unsaturated trans-2-enoyl-[acyl-carrier protein] <=> Ultra-long-chain di-unsaturated acyl-[acyl-carrier protein]. Ultra-long-chain di-unsaturated acyl-[acyl-carrier protein] + NAD+ <=> Ultra-long-chain di-unsaturated trans-2-enoyl-[acyl-carrier protein] + NADH + H+ (R13273, EC 1.3.1.118). Catalysed by meromycolic acid enoyl-[acyl-carrier protein] reductase: fabI.
  2-Hydroxymuconate <=> gamma-Oxalocrotonate (R03966, EC 5.3.2.6). Catalysed by 4-oxalocrotonate tautomerase: QP939_46435.
  2-Hydroxy-2,4-pentadienoate <=> 4-Hydroxy-2-oxopentanoate. 2-Hydroxy-2,4-pentadienoate + H2O <=> 4-Hydroxy-2-oxopentanoate (R02601, EC 4.2.1.80). Catalysed by 2-keto-4-pentenoate hydratase: QP939_17775.
  4-Hydroxy-2-oxopentanoate <=> Pyruvate + Acetaldehyde. Acetaldehyde + Pyruvate <=> 4-Hydroxy-2-oxopentanoate (R00750, EC 4.1.3.39). Catalysed by 4-hydroxy 2-oxovalerate aldolase: dmpG (QP939_26555), dmpG (QP939_43155).
  2-Hydroxy-5-methyl-cis,cis-muconate <=> 2-Oxo-5-methyl-cis-muconate (R05389, EC 5.3.2.6). Catalysed by 4-oxalocrotonate tautomerase: QP939_46435.
  OPC8-CoA <=> trans-2-Enoyl-OPC8-CoA. OPC8-CoA + FAD <=> trans-2-Enoyl-OPC8-CoA + FADH2 (R07888, EC 1.3.3.6). Catalysed by acyl-CoA oxidase: QP939_22150.
  OPC6-CoA <=> trans-2-Enoyl-OPC6-CoA. OPC6-CoA + FAD <=> trans-2-Enoyl-OPC6-CoA + FADH2 (R07892, EC 1.3.3.6). Catalysed by acyl-CoA oxidase: QP939_22150.
  OPC4-CoA <=> trans-2-Enoyl-OPC4-CoA. OPC4-CoA + FAD <=> trans-2-Enoyl-OPC4-CoA + FADH2 (R07896, EC 1.3.3.6). Catalysed by acyl-CoA oxidase: QP939_22150.
  Acetyl-CoA <=> Pyruvate. 2 Reduced ferredoxin + Acetyl-CoA + CO2 + 2 H+ <=> 2 Oxidized ferredoxin + Pyruvate + CoA (R01196, EC 1.2.7.11). Catalysed by 2-oxoglutarate/2-oxoacid ferredoxin oxidoreductase subunit alpha: QP939_09700; 2-oxoglutarate/2-oxoacid ferredoxin oxidoreductase subunit beta: QP939_09705.
  Pyruvate <=> Oxaloacetate. ATP + Pyruvate + HCO3- <=> ADP + Orthophosphate + Oxaloacetate (R00344, EC 6.4.1.1). Catalysed by pyruvate carboxylase: QP939_02065.
  (2S)-Ethylmalonyl-CoA <=> (2R)-Ethylmalonyl-CoA (R09979, EC 5.1.99.1). Catalysed by methylmalonyl-CoA/ethylmalonyl-CoA epimerase: mce.
  2-Oxoglutarate <=> L-Glutamate. L-Glutamate + NADP+ + H2O <=> 2-Oxoglutarate + Ammonia + NADPH + H+ (R00248, EC 1.4.1.13). Catalysed by glutamate synthase (NADPH) large chain: gltB (QP939_26930), gltB (QP939_50930).
  S-Adenosyl-L-methionine <=> S-Adenosylmethioninamine. S-Adenosyl-L-methionine + H+ <=> S-Adenosylmethioninamine + CO2 (R00178, EC 4.1.1.50). Catalysed by S-adenosylmethionine decarboxylase: speD (QP939_38150).
  5'-Methylthioadenosine <=> S-Methyl-5-thio-D-ribose 1-phosphate. 5'-Methylthioadenosine + Orthophosphate <=> Adenine + S-Methyl-5-thio-D-ribose 1-phosphate (R01402, EC 2.4.2.28). Catalysed by purine-nucleoside/S-methyl-5'-thioadenosine phosphorylase / adenosine deaminase: pgeF (QP939_31400).
  S-Methyl-5-thio-D-ribose 1-phosphate <=> S-Methyl-5-thio-D-ribulose 1-phosphate (R04420, EC 5.3.1.23). Catalysed by methylthioribose-1-phosphate isomerase: mtnA (QP939_27045).
  Cobalt-precorrin 4 <=> Cobalt-precorrin 5A. Cobalt-precorrin 4 + S-Adenosyl-L-methionine <=> Cobalt-precorrin 5A + S-Adenosyl-L-homocysteine (R05810, EC 2.1.1.271). Catalysed by precorrin-4/cobalt-precorrin-4 C11-methyltransferase: cobM (QP939_26815).
  Cobalt-dihydro-precorrin 6 <=> Cobalt-precorrin 7. Cobalt-dihydro-precorrin 6 + S-Adenosyl-L-methionine <=> Cobalt-precorrin 7 + S-Adenosyl-L-homocysteine + CO2 (R07774, EC 2.1.1.196). Catalysed by precorrin-6B C5,15-methyltransferase / cobalt-precorrin-6B C5,C15-methyltransferase: cbiE (QP939_26820).
  Cobalt-precorrin 7 <=> Cobalt-precorrin 8. Cobalt-precorrin 7 + S-Adenosyl-L-methionine <=> Cobalt-precorrin 8 + S-Adenosyl-L-homocysteine (R07775, EC 2.1.1.289). Catalysed by precorrin-6B C5,15-methyltransferase / cobalt-precorrin-6B C5,C15-methyltransferase: cbiE.
  15-cis-Phytoene <=> all-trans-Phytofluene. 15-cis-Phytoene + Acceptor <=> all-trans-Phytofluene + Reduced acceptor (R09692, EC 1.3.99.28, 1.3.99.29, 1.3.99.31). Catalysed by phytoene desaturase: crtI (QP939_37025), crtI (QP939_50850).
  all-trans-Phytofluene <=> all-trans-zeta-Carotene. all-trans-Phytofluene + Acceptor <=> all-trans-zeta-Carotene + Reduced acceptor (R04787, EC 1.3.99.28, 1.3.99.29, 1.3.99.31). Catalysed by phytoene desaturase: crtI.
  all-trans-zeta-Carotene <=> all-trans-Neurosporene. all-trans-zeta-Carotene + Reduced acceptor + Oxygen <=> all-trans-Neurosporene + 2 H2O + Acceptor (R04798, EC 1.3.99.26, 1.3.99.28, 1.3.99.31). Catalysed by phytoene desaturase: crtI.
  all-trans-Neurosporene <=> Lycopene. all-trans-Neurosporene + Reduced acceptor + Oxygen <=> Lycopene + Acceptor + 2 H2O (R04800, EC 1.3.99.26, 1.3.99.31). Catalysed by phytoene desaturase: crtI.
  5-Aminopentanamide <=> 5-Aminopentanoate. 5-Aminopentanamide + H2O <=> 5-Aminopentanoate + Ammonia (R02273, EC 3.5.1.30). Catalysed by 5-aminopentanamidase: QP939_05310.
  5-Aminopentanoate <=> 5-Oxopentanoate. 5-Aminopentanoate + 2-Oxoglutarate <=> 5-Oxopentanoate + L-Glutamate (R02274, EC 2.6.1.48). Catalysed by 4-aminobutyrate aminotransferase / (S)-3-amino-2-methylpropionate transaminase / 5-aminovalerate transaminase: gabT.
  (S)-2-Hydroxyglutarate <=> 2-Oxoglutarate. (S)-2-Hydroxyglutarate + Quinone <=> 2-Oxoglutarate + Hydroquinone (R12217, EC 1.1.5.13). Catalysed by (S)-2-hydroxyglutarate dehydrogenase: lhgO (QP939_12620).
  Isochorismate <=> 2-Succinyl-5-enolpyruvyl-6-hydroxy-3-cyclohexene-1-carboxylate. Isochorismate + 2-Oxoglutarate <=> 2-Succinyl-5-enolpyruvyl-6-hydroxy-3-cyclohexene-1-carboxylate + CO2 (R08165, EC 2.2.1.9). Catalysed by 2-succinyl-5-enolpyruvyl-6-hydroxy-3-cyclohexene-1-carboxylate synthase: menD (QP939_09865).
  2-Succinylbenzoate <=> 2-Succinylbenzoyl-CoA. ATP + 2-Succinylbenzoate + CoA <=> AMP + Diphosphate + 2-Succinylbenzoyl-CoA (R04030, EC 6.2.1.26). Catalysed by o-succinylbenzoate---CoA ligase: menE (QP939_09875).
  Precorrin 4 <=> Precorrin 5. S-Adenosyl-L-methionine + Precorrin 4 <=> S-Adenosyl-L-homocysteine + Precorrin 5 (R05181, EC 2.1.1.133). Catalysed by precorrin-4/cobalt-precorrin-4 C11-methyltransferase: cobM.
  Precorrin 5 <=> Precorrin 6X. Precorrin 6X + Acetate + S-Adenosyl-L-homocysteine <=> Precorrin 5 + S-Adenosyl-L-methionine + H2O (R05219, EC 2.1.1.152). Catalysed by precorrin-6A synthase: cobF (QP939_27565).
  Precorrin 6Y <=> Precorrin 8X. 2 S-Adenosyl-L-methionine + Precorrin 6Y <=> 2 S-Adenosyl-L-homocysteine + Precorrin 8X + CO2 (R05149, EC 2.1.1.132). Catalysed by precorrin-6B C5,15-methyltransferase / cobalt-precorrin-6B C5,C15-methyltransferase: cbiE.
  Hydrogenobyrinate a,c diamide <=> Cob(II)yrinate a,c diamide. Hydrogenobyrinate a,c diamide + Cobalt ion + ATP + H2O <=> Cob(II)yrinate a,c diamide + Orthophosphate + ADP + H+ (R05227, EC 6.6.1.2). Catalysed by cobaltochelatase CobN: cobN (QP939_26715).
  5-Phospho-alpha-D-ribose 1-diphosphate <=> 1-(5-Phospho-D-ribosyl)-ATP. 1-(5-Phospho-D-ribosyl)-ATP + Diphosphate <=> ATP + 5-Phospho-alpha-D-ribose 1-diphosphate (R01071, EC 2.4.2.17). Catalysed by ATP phosphoribosyltransferase: hisG (QP939_39365).
  N-(5'-Phospho-D-1'-ribulosylformimino)-5-amino-1-(5''-phospho-D-ribosyl)-4-imidazolecarboxamide <=> D-erythro-1-(Imidazol-4-yl)glycerol 3-phosphate. N-(5'-Phospho-D-1'-ribulosylformimino)-5-amino-1-(5''-phospho-D-ribosyl)-4-imidazolecarboxamide + L-Glutamine <=> D-erythro-1-(Imidazol-4-yl)glycerol 3-phosphate + 1-(5'-Phosphoribosyl)-5-amino-4-imidazolecarboxamide + L-Glutamate (R04558, EC 4.3.2.10). Catalysed by imidazole glycerol-phosphate synthase subunit HisF: hisF (QP939_51060).
  D-erythro-1-(Imidazol-4-yl)glycerol 3-phosphate <=> 3-(Imidazol-4-yl)-2-oxopropyl phosphate. D-erythro-1-(Imidazol-4-yl)glycerol 3-phosphate <=> 3-(Imidazol-4-yl)-2-oxopropyl phosphate + H2O (R03457, EC 4.2.1.19). Catalysed by imidazoleglycerol-phosphate dehydratase: hisB (QP939_51180).
  L-Histidinol phosphate <=> L-Histidinol. L-Histidinol phosphate + H2O <=> L-Histidinol + Orthophosphate (R03013, EC 3.1.3.15). Catalysed by histidinol-phosphatase (PHP family): QP939_40535; histidinol-phosphatase: hisN (QP939_07700).
  Glycine <=> L-Serine. 5,10-Methylenetetrahydrofolate + Glycine + H2O <=> Tetrahydrofolate + L-Serine (R00945, EC 2.1.2.1). Catalysed by glycine hydroxymethyltransferase: glyA (QP939_01815), glyA (QP939_16990), glyA (QP939_25110).
  alpha-D-Glucose 6-phosphate <=> beta-D-Glucose 6-phosphate (R02739, EC 5.3.1.9). Catalysed by glucose-6-phosphate isomerase: QP939_48310.
  3-Ketoglutaryl-[acp] methyl ester <=> 3-Hydroxyglutaryl-[acp] methyl ester. 3-Ketoglutaryl-[acp] methyl ester + NADPH + H+ <=> 3-Hydroxyglutaryl-[acp] methyl ester + NADP+ (R10116, EC 1.1.1.100). Catalysed by 3-oxoacyl-[acyl-carrier protein] reductase: QP939_20690.
  3-Ketopimeloyl-[acp] methyl ester <=> 3-Hydroxypimeloyl-[acp] methyl ester. 3-Ketopimeloyl-[acp] methyl ester + NADPH + H+ <=> 3-Hydroxypimeloyl-[acp] methyl ester + NADP+ (R10120, EC 1.1.1.100). Catalysed by 3-oxoacyl-[acyl-carrier protein] reductase: QP939_20690.
  Guanosine <=> alpha-D-Ribose 1-phosphate. Guanosine + Orthophosphate <=> Guanine + alpha-D-Ribose 1-phosphate (R02147, EC 2.4.2.1). Catalysed by purine-nucleoside/S-methyl-5'-thioadenosine phosphorylase / adenosine deaminase: pgeF.
  5-Amino-6-(1-D-ribitylamino)uracil + L-3,4-Dihydroxybutan-2-one 4-phosphate <=> 6,7-Dimethyl-8-(D-ribityl)lumazine. 5-Amino-6-(1-D-ribitylamino)uracil + L-3,4-Dihydroxybutan-2-one 4-phosphate <=> 6,7-Dimethyl-8-(D-ribityl)lumazine + 2 H2O + Orthophosphate (R04457, EC 2.5.1.78). Catalysed by 6,7-dimethyl-8-ribityllumazine synthase: ribH (QP939_48490).
  D-Xylulose <=> D-Xylulose 5-phosphate. ATP + D-Xylulose <=> ADP + D-Xylulose 5-phosphate (R01639, EC 2.7.1.17). Catalysed by xylulokinase: QP939_24430.
  L-Homoserine <=> O-Phospho-L-homoserine. ATP + L-Homoserine <=> ADP + O-Phospho-L-homoserine (R01771, EC 2.7.1.39). Catalysed by homoserine kinase: thrB (QP939_23630).
  L-Homocysteine <=> L-Methionine. 5-Methyltetrahydrofolate + L-Homocysteine <=> Tetrahydrofolate + L-Methionine (R00946, EC 2.1.1.13). Catalysed by 5-methyltetrahydrofolate--homocysteine methyltransferase: metH (QP939_38010), metH (QP939_39340).
  Cob(II)yrinate a,c diamide <=> Adenosyl cobyrinate a,c diamide. 2 ATP + 2 Cob(II)yrinate a,c diamide + [Reduced NADPH---hemoprotein reductase] <=> 2 Triphosphate + 2 Adenosyl cobyrinate a,c diamide + [Oxidized NADPH---hemoprotein reductase] (R12184, EC 2.5.1.17). Catalysed by cob(I)alamin adenosyltransferase: cobO (QP939_26830).
  Dimethylbenzimidazole <=> N1-(5-Phospho-alpha-D-ribosyl)-5,6-dimethylbenzimidazole. Nicotinate D-ribonucleotide + Dimethylbenzimidazole <=> Nicotinate + N1-(5-Phospho-alpha-D-ribosyl)-5,6-dimethylbenzimidazole + H+ (R04148, EC 2.4.2.21). Catalysed by nicotinate-nucleotide--dimethylbenzimidazole phosphoribosyltransferase: cobT (QP939_26860), cobT (QP939_51605).
  p-Tolualdehyde <=> Toluate. p-Tolualdehyde + NADP+ + H2O <=> Toluate + NADPH + H+ (R05289, EC 1.2.1.28). Catalysed by benzaldehyde dehydrogenase (NAD): QP939_33730.
  2-Methylbenzaldehyde <=> o-Toluate. 2-Methylbenzaldehyde + NADP+ + H2O <=> o-Toluate + NADPH + H+ (R05663, EC 1.2.1.28). Catalysed by benzaldehyde dehydrogenase (NAD): QP939_33730.
  3-Methylbenzaldehyde <=> m-Methylbenzoate. 3-Methylbenzaldehyde + NADP+ + H2O <=> m-Methylbenzoate + NADPH + H+ (R05664, EC 1.2.1.28). Catalysed by benzaldehyde dehydrogenase (NAD): QP939_33730.
  Coproporphyrinogen III <=> Coproporphyrin III. Coproporphyrinogen III + 3 Oxygen <=> Coproporphyrin III + 3 Hydrogen peroxide (R04178, EC 1.3.3.15). Catalysed by protoporphyrinogen/coproporphyrinogen III oxidase: hemG.
  3-Hydroxy-L-kynurenine <=> 3-Hydroxyanthranilate. 3-Hydroxy-L-kynurenine + H2O <=> 3-Hydroxyanthranilate + L-Alanine (R02668, EC 3.7.1.3). Catalysed by kynureninase: kynU (QP939_30665).
  (Z)-But-2-ene-1,2,3-tricarboxylate <=> (2S,3R)-3-Hydroxybutane-1,2,3-tricarboxylate. (2S,3R)-3-Hydroxybutane-1,2,3-tricarboxylate <=> (Z)-But-2-ene-1,2,3-tricarboxylate + H2O (R04425, EC 4.2.1.99). Catalysed by aconitate hydratase A / 2-methylisocitrate dehydratase: acnA.
  (2S,3R)-3-Hydroxybutane-1,2,3-tricarboxylate <=> Succinate. (2S,3R)-3-Hydroxybutane-1,2,3-tricarboxylate <=> Pyruvate + Succinate (R00409, EC 4.1.3.30). Catalysed by isocitrate/methylisocitrate lyase: aceA.
  4-Methyl-2-oxopentanoate + Thiamin diphosphate <=> 3-Methyl-1-hydroxybutyl-ThPP + CO2 (R07601, EC 1.2.4.4). Catalysed by 2-oxoisovalerate dehydrogenase E1 component subunit alpha: pdhA (QP939_14390), pdhA (QP939_14985); 2-oxoisovalerate dehydrogenase E1 component subunit beta: QP939_25050.
  3-Methyl-1-hydroxybutyl-ThPP + Enzyme N6-(lipoyl)lysine <=> [Dihydrolipoyllysine-residue (2-methylpropanoyl)transferase] S-(3-methylbutanoyl)dihydrolipoyllysine + Thiamin diphosphate (R07602, EC 1.2.4.4). Catalysed by 2-oxoisovalerate dehydrogenase E1 component subunit alpha: pdhA; 2-oxoisovalerate dehydrogenase E1 component subunit beta: QP939_25050.
  [Dihydrolipoyllysine-residue (2-methylpropanoyl)transferase] S-(3-methylbutanoyl)dihydrolipoyllysine <=> 3-Methylbutanoyl-CoA + Enzyme N6-(dihydrolipoyl)lysine. 3-Methylbutanoyl-CoA + Enzyme N6-(dihydrolipoyl)lysine <=> CoA + [Dihydrolipoyllysine-residue (2-methylpropanoyl)transferase] S-(3-methylbutanoyl)dihydrolipoyllysine (R04097, EC 2.3.1.168). Catalysed by 2-oxoisovalerate dehydrogenase E2 component (dihydrolipoyl transacylase): QP939_25055.
  3-Methylbutanoyl-CoA <=> 3-Methylcrotonyl-CoA. 3-Methylbutanoyl-CoA + FAD <=> 3-Methylcrotonyl-CoA + FADH2 (R04095, EC 1.3.8.7). Catalysed by acyl-CoA dehydrogenase: QP939_20770, QP939_23095.
  cis-2,3-Dihydro-2,3-dihydroxybiphenyl <=> Biphenyl-2,3-diol. cis-2,3-Dihydro-2,3-dihydroxybiphenyl + NAD+ <=> Biphenyl-2,3-diol + NADH + H+ (R05239, EC 1.3.1.56). Catalysed by cis-2,3-dihydrobiphenyl-2,3-diol dehydrogenase: hcaB (QP939_26525).
  cis-2,3-Dihydro-2,3-dihydroxy-4'-chlorobiphenyl <=> 2,3-Dihydroxy-4'-chlorobiphenyl. cis-2,3-Dihydro-2,3-dihydroxy-4'-chlorobiphenyl + NAD+ <=> 2,3-Dihydroxy-4'-chlorobiphenyl + NADH + H+ (R05241, EC 1.3.1.56). Catalysed by cis-2,3-dihydrobiphenyl-2,3-diol dehydrogenase: hcaB.
  (6Z,9Z,12Z,15Z,18Z,21Z)-Tetracosahexaenoyl-CoA => (2E,6Z,9Z,12Z,15Z,18Z,21Z)-Tetracosaheptaenoyl-CoA. (6Z,9Z,12Z,15Z,18Z,21Z)-Tetracosahexaenoyl-CoA + Oxygen <=> (2E,6Z,9Z,12Z,15Z,18Z,21Z)-Tetracosaheptaenoyl-CoA + Hydrogen peroxide (R07934, EC 1.3.3.6). Catalysed by acyl-CoA oxidase: QP939_22150.
  (6Z,9Z,12Z,15Z,18Z)-Tetracosapentaenoyl-CoA => (2E,6Z,9Z,12Z,15Z,18Z)-Tetracosahexaenoyl-CoA. (6Z,9Z,12Z,15Z,18Z)-Tetracosapentaenoyl-CoA + Oxygen <=> (2E,6Z,9Z,12Z,15Z,18Z)-Tetracosahexaenoyl-CoA + Hydrogen peroxide (R07950, EC 1.3.3.6). Catalysed by acyl-CoA oxidase: QP939_22150.
  N-Acetyl-L-glutamate 5-phosphate <=> N-Acetyl-L-glutamate 5-semialdehyde. N-Acetyl-L-glutamate 5-semialdehyde + Orthophosphate + NADP+ <=> N-Acetyl-L-glutamate 5-phosphate + NADPH + H+ (R03443, EC 1.2.1.38). Catalysed by N-acetyl-gamma-glutamyl-phosphate reductase: argC (QP939_32555).
  Indoleglycerol phosphate <=> Indole. Indoleglycerol phosphate <=> Indole + D-Glyceraldehyde 3-phosphate (R02340, EC 4.2.1.20). Catalysed by tryptophan synthase alpha chain: trpA (QP939_46170), trpA (QP939_51000).
  Acetate <=> Acetyl-CoA. ATP + Acetate + CoA <=> AMP + Diphosphate + Acetyl-CoA (R00235, EC 6.2.1.1). Catalysed by acetyl-CoA synthetase: QP939_35490.
  2-Oxo-3-hydroxy-4-phosphobutanoate <=> O-Phospho-4-hydroxy-L-threonine. O-Phospho-4-hydroxy-L-threonine + 2-Oxoglutarate <=> 2-Oxo-3-hydroxy-4-phosphobutanoate + L-Glutamate (R05085, EC 2.6.1.52). Catalysed by phosphoserine aminotransferase: serC.
  D-Galactonate <=> 2-Dehydro-3-deoxy-D-galactonate. D-Galactonate <=> 2-Dehydro-3-deoxy-D-galactonate + H2O (R03033, EC 4.2.1.6). Catalysed by galactonate dehydratase: dgoD (QP939_15305).
  Adenosine <=> Inosine. Adenosine + H2O <=> Inosine + Ammonia (R01560, EC 3.5.4.4). Catalysed by adenosine deaminase: add (QP939_31615); purine-nucleoside/S-methyl-5'-thioadenosine phosphorylase / adenosine deaminase: pgeF.
  Inosine <=> Hypoxanthine. Inosine + Orthophosphate <=> Hypoxanthine + alpha-D-Ribose 1-phosphate (R01863, EC 2.4.2.1). Catalysed by purine-nucleoside/S-methyl-5'-thioadenosine phosphorylase / adenosine deaminase: pgeF.
  Hypoxanthine <=> Xanthine. Hypoxanthine + NAD+ + H2O <=> Xanthine + NADH + H+ (R01768, EC 1.17.1.4). Catalysed by xanthine dehydrogenase YagR molybdenum-binding subunit: QP939_31815; xanthine dehydrogenase YagS FAD-binding subunit: QP939_31820.
  Thiamin monophosphate <=> Thiamine. Thiamin monophosphate + H2O <=> Thiamine + Orthophosphate (R02135, EC 3.1.3.100). Catalysed by ribosome biogenesis GTPase / thiamine phosphate phosphatase: rsgA (QP939_22690).
  L-Tryptophan <=> Tryptamine. L-Tryptophan <=> Tryptamine + CO2 (R00685, EC 4.1.1.105, 4.1.1.28). Catalysed by aromatic-L-amino-acid/L-tryptophan decarboxylase: QP939_35055.
  UDP-N-acetyl-alpha-D-glucosamine <=> UDP-2-acetamido-2,6-dideoxy-beta-L-arabino-hexos-4-ulose. UDP-N-acetyl-alpha-D-glucosamine <=> UDP-2-acetamido-2,6-dideoxy-beta-L-arabino-hexos-4-ulose + H2O (R09697, EC 4.2.1.115). Catalysed by UDP-N-acetylglucosamine 4,6-dehydratase: pseB (QP939_12330).
  2-trans,6-trans-Farnesal <=> Farnesoic acid. 2-trans,6-trans-Farnesal + NAD+ + H2O <=> Farnesoic acid + NADH + H+ (R08146, EC 1.2.1.3). Catalysed by aldehyde dehydrogenase (NAD+): QP939_08155.
  5,6-Dihydrouracil <=> 3-Ureidopropionate. 5,6-Dihydrouracil + H2O <=> 3-Ureidopropionate (R02269, EC 3.5.2.2). Catalysed by dihydropyrimidinase: hydA (QP939_30045).
  (R)-5,6-Dihydrothymine <=> (R)-3-Ureidoisobutyrate. (R)-5,6-Dihydrothymine + H2O <=> (R)-3-Ureidoisobutyrate (R03055, EC 3.5.2.2). Catalysed by dihydropyrimidinase: hydA.
  Carbamoyl phosphate <=> N-Carbamoyl-L-aspartate. Carbamoyl phosphate + L-Aspartate <=> Orthophosphate + N-Carbamoyl-L-aspartate (R01397, EC 2.1.3.2). Catalysed by aspartate carbamoyltransferase catalytic subunit: QP939_48630.
  Orotate + 5-Phospho-alpha-D-ribose 1-diphosphate <=> Orotidine 5'-phosphate. Orotidine 5'-phosphate + Diphosphate <=> Orotate + 5-Phospho-alpha-D-ribose 1-diphosphate (R01870, EC 2.4.2.10). Catalysed by orotate phosphoribosyltransferase: pyrE (QP939_14760).
  Orotidine 5'-phosphate <=> UMP. Orotidine 5'-phosphate <=> UMP + CO2 (R00965, EC 4.1.1.23). Catalysed by orotidine-5'-phosphate decarboxylase: pyrF (QP939_48605).
  Urocanate <=> 4-Imidazolone-5-propanoate. 4-Imidazolone-5-propanoate <=> Urocanate + H2O (R02914, EC 4.2.1.49). Catalysed by urocanate hydratase: hutU (QP939_06160).
  4-Imidazolone-5-propanoate <=> N-Formimino-L-glutamate. 4-Imidazolone-5-propanoate + H2O <=> N-Formimino-L-glutamate (R02288, EC 3.5.2.7). Catalysed by imidazolonepropionase: hutI (QP939_06145).
  (2S)-2-Phospholactate <=> (2S)-Lactyl-2-diphospho-5'-guanosine. (2S)-2-Phospholactate + GTP <=> (2S)-Lactyl-2-diphospho-5'-guanosine + Diphosphate (R09397, EC 2.7.7.68). Catalysed by 2-phospho-L-lactate/phosphoenolpyruvate guanylyltransferase: cofC (QP939_02220).
  (2S)-Lactyl-2-diphospho-5'-guanosine + 7,8-Didemethyl-8-hydroxy-5-deazariboflavin <=> Coenzyme F420-0. 7,8-Didemethyl-8-hydroxy-5-deazariboflavin + (2S)-Lactyl-2-diphospho-5'-guanosine <=> Coenzyme F420-0 + GMP (R09398, EC 2.7.8.28). Catalysed by LPPG:FO 2-phospho-L-lactate transferase: cofD (QP939_07435).
  7,8-Diaminononanoate <=> Dethiobiotin. ATP + 7,8-Diaminononanoate + CO2 <=> ADP + Orthophosphate + Dethiobiotin (R03182, EC 6.3.3.3). Catalysed by dethiobiotin synthetase: bioD (QP939_51415).
  L-Threonine <=> 2-Oxobutanoate. L-Threonine <=> 2-Oxobutanoate + Ammonia (R00996, EC 4.3.1.19). Catalysed by threonine dehydratase: QP939_31880.
  (Gal)1 (GlcNAc)2 (S)1 <=> (Gal)1 (GlcNAc)1 (S)1. G13074 + H2O <=> G01391 + N-Acetyl-D-glucosamine (R07809, EC 3.2.1.52). Catalysed by hexosaminidase: QP939_44780.
  (Gal)1 (GlcNAc)2 (S)2 <=> (Gal)1 (GlcNAc)1 (S)1. G13073 + H2O <=> G01391 + N-Acetyl-D-glucosamine 6-sulfate (R07810, EC 3.2.1.52). Catalysed by hexosaminidase: QP939_44780.
  L-Tyrosine <=> Tyramine. L-Tyrosine <=> Tyramine + CO2 (R00736, EC 4.1.1.28). Catalysed by aromatic-L-amino-acid/L-tryptophan decarboxylase: QP939_35055.
  Chorismate <=> Anthranilate. Chorismate + Ammonia <=> Anthranilate + Pyruvate + H2O (R00985, EC 4.1.3.27). Catalysed by anthranilate synthase component I: QP939_51020.
  Chorismate <=> Anthranilate. Chorismate + L-Glutamine <=> Anthranilate + Pyruvate + L-Glutamate (R00986, EC 4.1.3.27). Catalysed by anthranilate synthase component I: QP939_51020.
  1-(2-Carboxyphenylamino)-1-deoxy-D-ribulose 5-phosphate <=> Indoleglycerol phosphate. 1-(2-Carboxyphenylamino)-1-deoxy-D-ribulose 5-phosphate <=> Indoleglycerol phosphate + CO2 + H2O (R03508, EC 4.1.1.48). Catalysed by indole-3-glycerol phosphate synthase: trpC (QP939_51010).
  Indoleglycerol phosphate <=> L-Tryptophan. L-Serine + Indoleglycerol phosphate <=> L-Tryptophan + D-Glyceraldehyde 3-phosphate + H2O (R02722, EC 4.2.1.20). Catalysed by tryptophan synthase alpha chain: trpA.
  L-Arginine <=> L-Ornithine + Urea. L-Arginine + H2O <=> L-Ornithine + Urea (R00551, EC 3.5.3.1). Catalysed by arginase: QP939_27085.
  Sedoheptulose 7-phosphate <=> D-glycero-beta-D-manno-Heptose 7-phosphate (R05645, EC 5.3.1.28). Catalysed by D-sedoheptulose 7-phosphate isomerase: QP939_36390.
  4-Fumarylacetoacetate <=> Acetoacetate + Fumarate. Acetoacetate + Fumarate <=> 4-Fumarylacetoacetate + H2O (R01364, EC 3.7.1.2). Catalysed by fumarylacetoacetase: fahA (QP939_31505), fahA (QP939_35655).
  Propanoyl-CoA <=> Propenoyl-CoA. Propanoyl-CoA + Oxygen <=> Propenoyl-CoA + Hydrogen peroxide (R12356, EC 1.3.3.6). Catalysed by acyl-CoA oxidase: QP939_22150.

Name of this pathway: Metabolic pathways - Amycolatopsis nalaikhensis
KEGG pathway anw01100
